One subsystem of Limosilactobacillus_ingluviei_MAG_01_testmultiplegenomes (TheMEMOLab/SalmonMicrobialGenomeAtlas_SMGA), a genome-scale metabolic model of Limosilactobacillus ingluviei: 12 reactions and 7 genes.
The model file names no subsystems; reactions are grouped by the subsystem or pathway that their identifiers have in BiGG, VMH, KEGG or MetaCyc, so a group may be only a fragment of its pathway.

- l2a6o -> H2O + H+ + 2,3,4,5-Tetrahydrodipicolinate in the cytosol. R04336 (EC 3.5.99.-), encoded by unknown gene.
- Nicotinamide adenine dinucleotide phosphate + 2,3,4,5-Tetrahydrodipicolinate <-> H+ + Nicotinamide adenine dinucleotide phosphate - reduced + 2,3-Dihydrodipicolinate in the cytosol. 2 3 4 5 Tetrahydrodipicolinate NADP plus oxidoreductase (EC 1.3.1.26), encoded by Limosilactobacillus_ingluviei_MAG_01__testmultiplegenomes.RAST.CDS.498.
- H2O + Nicotinamide adenine dinucleotide + 2,3,4,5-Tetrahydrodipicolinate <-> H+ + Nicotinamide adenine dinucleotide - reduced + 2,3-Dihydrodipicolinate in the cytosol. 2 3 4 5 tetrahydrodipicolinate NAD plus 4 oxidoreductase (EC 1.17.1.8), encoded by Limosilactobacillus_ingluviei_MAG_01__testmultiplegenomes.RAST.CDS.498.
- H2O + Nicotinamide adenine dinucleotide phosphate + 2,3,4,5-Tetrahydrodipicolinate <-> H+ + Nicotinamide adenine dinucleotide phosphate - reduced + 2,3-Dihydrodipicolinate in the cytosol. 2 3 4 5 tetrahydrodipicolinate NADP plus 4 oxidoreductase, encoded by Limosilactobacillus_ingluviei_MAG_01__testmultiplegenomes.RAST.CDS.498.
- Pyruvate + L-Aspartate 4-semialdehyde <-> H2O + H+ + 2,3-Dihydrodipicolinate in the cytosol. L aspartate 4 semialdehyde hydro lyase adding pyruvate and cyclizing 2S 4S 4 hydroxy 2 3 4 5 tetrahydrodipicolinate forming (EC 4.3.3.7), encoded by Limosilactobacillus_ingluviei_MAG_01__testmultiplegenomes.RAST.CDS.497.
- H2O + Acetyl-CoA + 2,3,4,5-Tetrahydrodipicolinate -> Coenzyme A + N Acetyl L 2 amino 6 oxopimelate in the cytosol. Acetyl CoA L 2 3 4 5 tetrahydrodipicolinate N2 acetyltransferase (EC 2.3.1.89), encoded by Limosilactobacillus_ingluviei_MAG_01__testmultiplegenomes.RAST.CDS.495.
- L-Glutamate + N Acetyl L 2 amino 6 oxopimelate -> 2-Oxoglutarate + N6-Acetyl-LL-2,6-diaminoheptanedioate in the cytosol. R04467 (EC 2.6.1.-), encoded by unknown gene.
- H2O + N6-Acetyl-LL-2,6-diaminoheptanedioate <-> Acetate + LL-2,6-Diaminoheptanedioate in the cytosol. N6 Acetyl LL 2 6 diaminoheptanedioate amidohydrolase (EC 3.5.1.47), encoded by Limosilactobacillus_ingluviei_MAG_01__testmultiplegenomes.RAST.CDS.496.
- LL-2,6-Diaminoheptanedioate <-> 26dap_M in the cytosol. LL 2 6 Diaminoheptanedioate 2 epimerase (EC 5.1.1.7), encoded by Limosilactobacillus_ingluviei_MAG_01__testmultiplegenomes.RAST.CDS.492.
- H+ + 26dap_M -> CO2 + L-Lysine in the cytosol. meso 2 6 diaminoheptanedioate carboxy lyase L lysine forming (EC 4.1.1.20), encoded by Limosilactobacillus_ingluviei_MAG_01__testmultiplegenomes.RAST.CDS.494.
- ATP + 26dap_M + UDP-N-acetylmuramoyl-L-alanyl-D-glutamate -> H+ + ADP + Phosphate + UDP-N-acetylmuramoyl-L-alanyl-D-gamma-glutamyl-meso-2,6-diaminopimelate in the cytosol. UDP N acetylmuramoyl L alanyl D glutamate L meso 2 6 diaminoheptanedioate gamma ligase ADP forming (EC 6.3.2.13), encoded by unknown gene.
- ATP + D-Alanyl-D-alanine + UDP-N-acetylmuramoyl-L-alanyl-D-gamma-glutamyl-meso-2,6-diaminopimelate -> H+ + ADP + Phosphate + UDP-N-acetylmuramoyl-L-alanyl-D-glutamyl-meso-2,6-diaminopimeloyl-D-alanyl-D-alanine in the cytosol. UDP N acetylmuramoyl L alanyl D glutamyl meso 2 6 diaminoheptanedioate D alanyl D alanine ligaseADP forming (EC 6.3.2.10, 6.3.2.15), encoded by Limosilactobacillus_ingluviei_MAG_01__testmultiplegenomes.RAST.CDS.77.

Genes: Limosilactobacillus_ingluviei_MAG_01__testmultiplegenomes.RAST.CDS.494, Limosilactobacillus_ingluviei_MAG_01__testmultiplegenomes.RAST.CDS.496, Limosilactobacillus_ingluviei_MAG_01__testmultiplegenomes.RAST.CDS.492, Limosilactobacillus_ingluviei_MAG_01__testmultiplegenomes.RAST.CDS.498, Limosilactobacillus_ingluviei_MAG_01__testmultiplegenomes.RAST.CDS.495, Limosilactobacillus_ingluviei_MAG_01__testmultiplegenomes.RAST.CDS.77, Limosilactobacillus_ingluviei_MAG_01__testmultiplegenomes.RAST.CDS.497

Subsystem: Lysine biosynthesis